Cardiolipin Biosynthesis CL(16:0/18:2(9Z,12Z)/16:0/22:5(4Z,7Z,10Z,13Z,16Z)) (SMP0027263, PW028140)

Organism: Homo sapiens
Category: Metabolic

Summary
Cardiolipin (CL) is an important component of the inner mitochondrial membrane where it constitutes about 20% of the total lipid composition. It is essential for the optimal function of numerous enzymes that are involved in mitochondrial energy metabolism. (Wikipedia) Cardiolipin biosynthesis occurs mainly in the mitochondria, but there also exists an alternative synthesis route for CDP-diacylglycerol that takes place in the endoplasmic reticulum. This second route may supplement this pathway. All membrane-localized enzymes are coloured dark green in the image. First, dihydroxyacetone phosphate (or glycerone phosphate) from glycolysis is used by the cytosolic enzyme glycerol-3-phosphate dehydrogenase [NAD(+)] to synthesize sn-glycerol 3-phosphate. Second, the mitochondrial outer membrane enzyme glycerol-3-phosphate acyltransferase esterifies an acyl-group to the sn-1 position of sn-glycerol 3-phosphate to form 1-acyl-sn-glycerol 3-phosphate (lysophosphatidic acid or LPA). Third, the enzyme 1-acyl-sn-glycerol-3-phosphate acyltransferase converts LPA into phosphatidic acid (PA or 1,2-diacyl-sn-glycerol 3-phosphate) by esterifying an acyl-group to the sn-2 position of the glycerol backbone. PA is then transferred to the inner mitochondrial membrane to continue cardiolipin synthesis. Fourth, magnesium-dependent phosphatidate cytidylyltransferase catalyzes the conversion of PA into CDP-diacylglycerol. Fifth, CDP-diacylglycerol--glycerol-3-phosphate 3-phosphatidyltransferase synthesizes phosphatidylglycerophosphate (PGP). Sixth, phosphatidylglycerophosphatase and protein-tyrosine phosphatase dephosphorylates PGP to form phosphatidylglycerol (PG). Last, cardiolipin synthase catalyzes the synthesis of cardiolipin by transferring a phosphatidyl group from a second CDP-diacylglycerol to PG. It requires a divalent metal cation cofactor.

Reactions
1. NADH + Dihydroxyacetone phosphate + Hydrogen Ion => NAD + Glycerol 3-phosphate; catalysed by Glycerol-3-phosphate dehydrogenase [NAD(+)], cytoplasmic (GPD1)
2. Palmityl-CoA + Glycerol 3-phosphate => Coenzyme A + LPA(16:0/0:0); catalysed by Glycerol-3-phosphate acyltransferase 1, mitochondrial (GPAM)
3. Linoleoyl-CoA + LPA(16:0/0:0) => Coenzyme A + PA(16:0/18:2(9Z,12Z)); catalysed by 1-acyl-sn-glycerol-3-phosphate acyltransferase epsilon (AGPAT5)
4. Cytidine triphosphate + PA(16:0/18:2(9Z,12Z)) => CDP-DG(16:0/18:2(9Z,12Z)) + Pyrophosphate; catalysed by Phosphatidate cytidylyltransferase 2 (CDS2); EC 2.7.7.41
5. CDP-DG(16:0/18:2(9Z,12Z)) + Glycerol 3-phosphate => Cytidine monophosphate + PGP(16:0/18:2(9Z,12Z)); catalysed by CDP-diacylglycerol--glycerol-3-phosphate 3-phosphatidyltransferase, mitochondrial (PGS1); EC 2.7.8.5
6. Water + PGP(16:0/18:2(9Z,12Z)) => PG(16:0/18:2(9Z,12Z)) + Phosphate; catalysed by Phosphatidylglycerophosphatase and protein-tyrosine phosphatase 1 (PTPMT1)
7. CDP-DG(16:0/22:5(4Z,7Z,10Z,13Z,16Z)) + PG(16:0/18:2(9Z,12Z)) => Cytidine monophosphate + CL(16:0/18:2(9Z,12Z)/16:0/22:5(4Z,7Z,10Z,13Z,16Z)); catalysed by Cardiolipin synthase (CRLS1)

Linked pathways
Glycolysis via Dihydroxyacetone phosphate

Proteins
Phosphatidate cytidylyltransferase 2 (CDS2, O95674); Cardiolipin synthase (CRLS1, Q9UJA2); CDP-diacylglycerol--glycerol-3-phosphate 3-phosphatidyltransferase, mitochondrial (PGS1, Q32NB8); Glycerol-3-phosphate acyltransferase 1, mitochondrial (GPAM, Q9HCL2); Glycerol-3-phosphate dehydrogenase [NAD(+)], cytoplasmic (GPD1, P21695); Phosphatidylglycerophosphatase and protein-tyrosine phosphatase 1 (PTPMT1, Q8WUK0); 1-acyl-sn-glycerol-3-phosphate acyltransferase epsilon (AGPAT5, Q9NUQ2)

Metabolites
CDP-DG(16:0/18:2(9Z,12Z)); CDP-DG(16:0/22:5(4Z,7Z,10Z,13Z,16Z)); CL(16:0/18:2(9Z,12Z)/16:0/22:5(4Z,7Z,10Z,13Z,16Z)); Coenzyme A; Cytidine monophosphate; Cytidine triphosphate; Dihydroxyacetone phosphate; Glycerol 3-phosphate; Hydrogen Ion; LPA(16:0/0:0); Linoleoyl-CoA; NAD; NADH; PA(16:0/18:2(9Z,12Z)); PG(16:0/18:2(9Z,12Z)); PGP(16:0/18:2(9Z,12Z)); Palmityl-CoA; Phosphate; Pyrophosphate; Water

References
PMID 16678169, PMID 21173190, PMID 22409430, PMID 18238778, PMID 16460752, PMID 24549054, PMID 7772607, PMID 14702039, PMID 17974005